One subsystem of 119857.297 (emmamglass/PATHGENN), a genome-scale metabolic model of Francisella tularensis subsp. holarctica: 10 reactions and 8 genes.
The model file names no subsystems; reactions are grouped by the subsystem or pathway that their identifiers have in BiGG, VMH, KEGG or MetaCyc, so a group may be only a fragment of its pathway.
The model names genes by KEGG entries, such as phc:BBI08_12110. These are probably homologs, not this organism's own genes.

1. 5-amino-6-(5-phosphoribitylamino)uracil phosphatase, EC 3.1.3.-, 3.1.3.104
   5-Amino-6--5-phosphoribitylaminouracil + H2O => Phosphate + 4--1-D-Ribitylamino-5-aminouracil  (cytosol)
   Genes: phc:BBI08_12110

2. 5-amino-6-(D-ribitylamino)uracil butanedionetransferase, EC 2.5.1.78
   3-4-dihydroxy-2-butanone4-phosphate + 4--1-D-Ribitylamino-5-aminouracil => 2 H2O + Phosphate + H+ + 6-7-Dimethyl-8--1-D-ribityllumazine  (cytosol)
   Genes: ftl:FTL_0075

3. 6,7-Dimethyl-8-(1-D-ribityl)lumazine:6,7-dimethyl-8-(1-D-ribityl), EC 2.5.1.9
   2 6-7-Dimethyl-8--1-D-ribityllumazine + H+ => 4--1-D-Ribitylamino-5-aminouracil + Riboflavin  (cytosol)
   Genes: ftl:FTL_0077

4. ATP:riboflavin 5'-phosphotransferase, EC 2.7.1.26
   Riboflavin + ATP <=> FMN + ADP  (cytosol)
   Genes: ftl:FTL_0437 or sbr:SY1_23010

5. ATP:FMN adenylyltransferase, EC 2.7.7.2
   ATP + FMN => FAD + PPi  (cytosol)
   Genes: ftl:FTL_0437 or sbr:SY1_23010

6. Fmn Hydrolase, EC 3.1.3.-, 3.1.3.102, 3.1.3.2
   H2O + FMN => Phosphate + H+ + Riboflavin  (cytosol)
   Genes: fti:FTS_0029

7. 3,4-Dihydroxy-2-butanone 4-phosphate synthase, EC 4.1.99.12
   D-Ribulose5-phosphate => Formate + H+ + 3-4-dihydroxy-2-butanone4-phosphate  (cytosol)
   Genes: fth:FTH_0072

8. GTP 7,8-8,9-dihydrolase (diphosphate-forming), EC 3.5.4.25
   3 H2O + GTP => 2,5-Diamino-6-(5'-phosphoribosylamino)-4-pyrimidineone + PPi + Formate + 3 H+  (cytosol)
   Genes: fth:FTH_0072

9. 2,5-Diamino-6-hydroxy-4-(5-phosphoribosylamino)-pyrimidine 2-aminohydrolase, EC 3.5.4.26
   H2O + H+ + 2,5-Diamino-6-(5'-phosphoribosylamino)-4-pyrimidineone => 5-Amino-6--5-phosphoribosylaminouracil + NH3  (cytosol)
   Genes: ftl:FTL_0078

10. 5-Amino-6-(5-Phosphoribitylamino)Uracil:Nadp+ 1'-Oxidoreductase, EC 1.1.1.193
   NADP + 5-Amino-6--5-phosphoribitylaminouracil <=> NADPH + H+ + 5-Amino-6--5-phosphoribosylaminouracil  (cytosol)
   Genes: ftl:FTL_0078

Subsystem: Riboflavin metabolism